Pentose and glucuronate interconversions in Listeria monocytogenes serotype 4b str. 10-0809
Subsystem of 1196162.3 (emmamglass/PATHGENN), a genome-scale metabolic model of Listeria monocytogenes serotype 4b str. 10-0809. It holds 8 reactions and 10 genes.
The model file names no subsystems; reactions are grouped by the subsystem or pathway that their identifiers have in BiGG, VMH, KEGG or MetaCyc, so a group may be only a fragment of its pathway.
Identifiers like lmf:LMOf2365_2644 are KEGG genes, often of other species, which seem to stand in for this genome's matching genes.

reaction | equation | compartment | EC | gene rule | PMID
2,3-cis-polyol(DPN) dehydrogenase (C3-5) | Xylitol + NAD ⇌ D-Lyxulose + NADH + H+ | cytosol | 1.1.1.9 | lmf:LMOf2365_2644 or lmf:LMOf2365_0535 or lmf:LMOf2365_2643 | -
D-Altronate:NAD+ 3-oxidoreductase | D-Altronate + NAD ⇌ D-Tagaturonate + NADH + H+ | cytosol | 1.1.1.58 | sbu:SpiBuddy_3010 | -
D-Ribitol-5-phosphate:NADP+ 2-oxidoreductase | Ribitol 5-phosphate + NADP ⇌ NADPH + H+ + D-Ribulose5-phosphate | cytosol | 1.1.1.137, 1.1.1.405 | lmf:LMOf2365_1101 | -
CTP:D-ribitol-5-phosphate cytidylyltransferase | CTP + Ribitol 5-phosphate ⇌ CDP-ribitol + PPi | cytosol | 2.7.7.40 | lmf:LMOf2365_1100 | -
GALU | UTP + Glucose-1-phosphate ⇌ PPi + UDP-glucose | cytosol | 2.7.7.9 | lmf:LMOf2365_1099 | -
Atp:L-Xylulose 1-Phosphotransferase | L-Lyxulose + ATP ⇌ ADP + H+ + L-Xylulose 1-phosphate | cytosol | 2.7.1.5 | lmf:LMOf2365_2839 | -
L-Xylulose 1-Phosphate Glycolaldehyde-Lyase (Glycerone-Phosphate-Forming) | L-Xylulose 1-phosphate ⇌ Glycerone-phosphate + Glycolaldehyde | cytosol | 4.1.2.19 | lmf:LMOf2365_2837 | -
D-xylose:NADP+ 1-oxidoreductase | beta-D-Xylose + NADP ⇌ D-Xylonolactone + NADPH + H+ | cytosol | 1.1.1.179 | ppeo:ABE82_04575 | -

Genes: lmf:LMOf2365_2837, lmf:LMOf2365_2644, lmf:LMOf2365_0535, lmf:LMOf2365_2643, sbu:SpiBuddy_3010, lmf:LMOf2365_1101, lmf:LMOf2365_1100, lmf:LMOf2365_1099, lmf:LMOf2365_2839, ppeo:ABE82_04575